1262736.0 (lanl/friendlyNets): Glycine, serine and threonine metabolism
Organism: Bacteroides sp. CAG:144
16 reactions and 14 genes.
The model file names no subsystems; reactions are grouped by the subsystem or pathway that their identifiers have in BiGG, VMH, KEGG or MetaCyc, so a group may be only a fragment of its pathway.

reaction | equation | compartment | EC | gene rule | PMID
ATP:L-aspartate 4-phosphotransferase | ATP + L-Aspartate <-> 4-Phospho-L-aspartate + ADP | cytosol | 2.7.2.4 | CDA22482.1 or CDA21995.1 | -
L-Aspartate-4-semialdehyde:NADP+ oxidoreductase (phosphorylating) | NADPH + H+ + 4-Phospho-L-aspartate -> NADP + Phosphate + L-Aspartate4-semialdehyde | cytosol | 1.2.1.11 | CDA20905.1 | -
D-Glycerate:NADP+ 2-oxidoreductase | Glycerate + NADP <-> Hydroxypyruvate + NADPH + H+ | cytosol | 1.1.1.79, 1.1.1.81 | CDA20785.1 | -
D-Glycerate:NAD+ 2-oxidoreductase | NAD + Glycerate <-> NADH + H+ + Hydroxypyruvate | cytosol | 1.1.1.26, 1.1.1.29, 1.1.1.81 | CDA20785.1 | -
L-Serine:pyruvate aminotransferase | L-Alanine + Hydroxypyruvate -> Pyruvate + L-Serine | cytosol | 2.6.1.51 | - | -
L-serine ammonia-lyase | L-Serine -> Pyruvate + NH3 | cytosol | 4.2.1.13, 4.3.1.17, 4.3.1.19 | CDA22725.1 | -
5,10-Methylenetetrahydrofolate:glycine hydroxymethyltransferase | H2O + Glycine + 5-10-Methylenetetrahydrofolate <-> Tetrahydrofolate + L-Serine | cytosol | 2.1.2.1 | CDA21953.1 | -
L-serine hydro-lyase [adding 1-C-(indol-3-yl)glycerol 3-phosphate; L-tryptophan and glyceraldehyde-3-phosphate-forming] | L-Serine + Indoleglycerol phosphate -> H2O + L-Tryptophan + Glyceraldehyde3-phosphate | cytosol | 4.2.1.20 | CDA21970.1 and CDA21964.1 | -
S-aminomethyldihydrolipoylprotein:(6S)-tetrahydrofolate aminomethyltransferase (ammonia-forming) | S-Aminomethyldihydrolipoylprotein + Tetrahydrofolate -> Dihydrolipolprotein + NH3 + 5-10-Methylenetetrahydrofolate | cytosol | 2.1.2.10 | CDA22313.1 | -
O-phospho-L-homoserine phosphate-lyase (adding water;L-threonine-forming) | O-Phospho-L-homoserine + H2O -> Phosphate + L-Threonine | cytosol | 4.2.3.1, 4.2.99.2 | CDA21872.1 | -
L-threonine ammonia-lyase (2-oxobutanoate-forming) | L-Threonine -> 2-Oxobutyrate + NH3 | cytosol | 4.3.1.19 | CDA22725.1 | -
3-Phospho-D-glycerate:NAD+ 2-oxidoreductase | NAD + 3-Phosphoglycerate <-> 3-Phosphonooxypyruvate + NADH + H+ | cytosol | 1.1.1.95 | CDA20997.1 or CDA22638.1 or CDA22522.1 | -
3-Phosphoserine:2-oxoglutarate aminotransferase | phosphoserine + 2-Oxoglutarate <-> L-Glutamate + 3-Phosphonooxypyruvate | cytosol | 2.6.1.52 | CDA22639.1 | -
O-phospho-L-serine phosphohydrolase | H2O + phosphoserine -> Phosphate + L-Serine | cytosol | 3.1.3.3 | - | -
Succinyl-CoA:glycine C-succinyl-transferase(decarboxylating) | Glycine + H+ + Succinyl-CoA -> CoA + CO2 + 5-Aminolevulinate | cytosol | 2.3.1.37 | - | -
L-threonine acetaldehyde-lyase (glycine-forming) | Glycine + Acetaldehyde -> L-Threonine | cytosol | 4.1.2.5 | - | -

Genes: CDA22725.1, CDA22482.1, CDA21995.1, CDA21953.1, CDA20905.1, CDA20785.1, CDA21872.1, CDA20997.1, CDA22638.1, CDA22522.1, CDA22313.1, CDA21970.1, CDA21964.1, CDA22639.1